A KEGG organism pathway
Organism: Huiozyma naganishii (Eukaryotes > Fungi > Ascomycetes > Saccharomycetes) (part 5 of 8)
Projected from a reference pathway through KEGG orthologs, so not all of it need apply to this organism.

## Reaction sequence 71 (genes listed for only part of it)
2. 1-Acyl-sn-glycerol 3-phosphate <=> Phosphatidate. Phosphatidate + CoA <=> 1-Acyl-sn-glycerol 3-phosphate + Acyl-CoA (R02241, EC 2.3.1.51). Catalysed by lysophosphatidate acyltransferase: KNAG0D04270 (KNAG_0D04270); lysophospholipid acyltransferase: KNAG0M01010 (KNAG_0M01010); TAG lipase / steryl ester hydrolase / phospholipase A2 / LPA acyltransferase: KNAG0C06530, KNAG0L02020; 1-acylglycerol-3-phosphate O-acyltransferase: KNAG0A07860 (KNAG_0A07860).
3. Phosphatidate <=> 1,2-Diacyl-sn-glycerol. Phosphatidate + H2O <=> 1,2-Diacyl-sn-glycerol + Orthophosphate (R02239, EC 3.1.3.4). Catalysed by phosphatidate phosphatase LPIN: KNAG0I00810 (KNAG_0I00810).
4. 1,2-Diacyl-sn-glycerol <=> Triacylglycerol. Reaction R02251. No gene is listed for this step.

## Reaction sequence 72 (genes listed for only part of it)
1. C22970 <=> C22971. C22970 + H2O <=> C22971 + Hexadecanoic acid (R13398, EC 3.-.-.-). Catalysed by GPI inositol-deacylase: KNAG0E03300 (KNAG_0E03300).
2. C22971 <=> C22963. C22971 + H2O <=> C22963 + Ethanolamine phosphate (R13399, EC 3.1.-.-). Catalysed by ethanolamine phosphate phosphodiesterase: KNAG0A04740 (KNAG_0A04740), KNAG0D01790 (KNAG_0D01790).
3. C22963 <=> C22964. C22963 + H2O <=> C22964 + Unsaturated fatty acid (R13394, EC 3.1.1.-). Catalysed by post-GPI attachment to proteins factor 3: KNAG0C00730 (KNAG_0C00730).
4. C22964 <=> C22965. Reaction R13396. No gene is listed for this step.

## Reaction sequence 73
1. L-Glutamate <=> gamma-L-Glutamyl-L-cysteine. ATP + L-Glutamate + L-Cysteine <=> ADP + Orthophosphate + gamma-L-Glutamyl-L-cysteine (R00894, EC 6.3.2.2). Catalysed by glutamate---cysteine ligase catalytic subunit: KNAG0C01510 (KNAG_0C01510).
2. gamma-L-Glutamyl-L-cysteine <=> Glutathione. ATP + gamma-L-Glutamyl-L-cysteine + Glycine <=> ADP + Orthophosphate + Glutathione (R00497, EC 6.3.2.3). Catalysed by glutathione synthase: KNAG0L00490 (KNAG_0L00490).

## Reaction sequence 74 (genes listed for only part of it)
1. GMP <=> Guanosine. Reaction R01227. No gene is listed for this step.
2. Guanosine <=> Guanine. Guanosine + Orthophosphate <=> Guanine + alpha-D-Ribose 1-phosphate (R02147, EC 2.4.2.1). Catalysed by purine-nucleoside phosphorylase: KNAG0B02680 (KNAG_0B02680).
3. Guanine <=> Xanthine. Guanine + H2O <=> Xanthine + Ammonia (R01676, EC 3.5.4.3). Catalysed by guanine deaminase: KNAG0E02920 (KNAG_0E02920).
4. Xanthine <=> Urate. Reaction R02103 or R02107. No gene is listed for this step.

## Further reactions
  trans-Hex-2-enoyl-CoA <=> Hexanoyl-CoA. trans-Hex-2-enoyl-CoA + NADPH + H+ <=> Hexanoyl-CoA + NADP+ (R06985, EC 1.3.1.38). Catalysed by mitochondrial enoyl-[acyl-carrier protein] reductase / trans-2-enoyl-CoA reductase: KNAG0K01630.
  trans-Oct-2-enoyl-CoA <=> Octanoyl-CoA. Octanoyl-CoA + NADP+ <=> trans-Oct-2-enoyl-CoA + NADPH + H+ (R03776, EC 1.3.1.38). Catalysed by mitochondrial enoyl-[acyl-carrier protein] reductase / trans-2-enoyl-CoA reductase: KNAG0K01630.
  trans-Dec-2-enoyl-CoA <=> Decanoyl-CoA. Decanoyl-CoA + NADP+ <=> trans-Dec-2-enoyl-CoA + NADPH + H+ (R04753, EC 1.3.1.38). Catalysed by mitochondrial enoyl-[acyl-carrier protein] reductase / trans-2-enoyl-CoA reductase: KNAG0K01630.
  2-trans-Dodecenoyl-CoA <=> Lauroyl-CoA. Lauroyl-CoA + NADP+ <=> 2-trans-Dodecenoyl-CoA + NADPH + H+ (R03856, EC 1.3.1.38). Catalysed by mitochondrial enoyl-[acyl-carrier protein] reductase / trans-2-enoyl-CoA reductase: KNAG0K01630.
  trans-Tetradec-2-enoyl-CoA <=> Tetradecanoyl-CoA. Tetradecanoyl-CoA + NADP+ <=> trans-Tetradec-2-enoyl-CoA + NADPH + H+ (R03989, EC 1.3.1.38). Catalysed by mitochondrial enoyl-[acyl-carrier protein] reductase / trans-2-enoyl-CoA reductase: KNAG0K01630.
  trans-Hexadec-2-enoyl-CoA <=> Palmitoyl-CoA. Palmitoyl-CoA + NADP+ <=> trans-Hexadec-2-enoyl-CoA + NADPH + H+ (R01278, EC 1.3.1.38). Catalysed by mitochondrial enoyl-[acyl-carrier protein] reductase / trans-2-enoyl-CoA reductase: KNAG0K01630.
  Cycloartenol <=> 24-Methylidenecycloartanol. Cycloartenol + S-Adenosyl-L-methionine <=> 24-Methylidenecycloartanol + S-Adenosyl-L-homocysteine (R07481, EC 2.1.1.41). Catalysed by sterol 24-C-methyltransferase: KNAG0B03670.
  Obtusifoliol <=> 4alpha-Methyl-5alpha-ergosta-8,14,24(28)-trien-3beta-ol. Obtusifoliol + 3 [Reduced NADPH---hemoprotein reductase] + 3 Oxygen <=> 4alpha-Methyl-5alpha-ergosta-8,14,24(28)-trien-3beta-ol + Formate + 3 [Oxidized NADPH---hemoprotein reductase] + 4 H2O (R05731, EC 1.14.14.154). Catalysed by sterol 14alpha-demethylase: KNAG0B03340.
  4alpha-Methyl-5alpha-ergosta-8,14,24(28)-trien-3beta-ol <=> 4alpha-Methylfecosterol. 4alpha-Methyl-5alpha-ergosta-8,14,24(28)-trien-3beta-ol + NADPH + H+ <=> 4alpha-Methylfecosterol + NADP+ (R07483, EC 1.3.1.70). Catalysed by Delta14-sterol reductase: KNAG0K02230.
  Delta7-Avenasterol <=> 5-Dehydroavenasterol. Delta7-Avenasterol + 2 Ferrocytochrome b5 + Oxygen + 2 H+ <=> 5-Dehydroavenasterol + 2 Ferricytochrome b5 + 2 H2O (R07486, EC 1.14.19.20). Catalysed by Delta7-sterol 5-desaturase: KNAG0L00320.
  3-Oxopropanoate <=> 3-Hydroxypropanoate. 3-Hydroxypropanoate + NADP+ <=> 3-Oxopropanoate + NADPH + H+ (R09289, EC 1.1.1.-). Catalysed by 3-hydroxy acid dehydrogenase / malonic semialdehyde reductase: KNAG0J02140 (KNAG_0J02140).
  Lathosterol <=> 7-Dehydrocholesterol. Lathosterol + 2 Ferrocytochrome b5 + Oxygen + 2 H+ <=> 7-Dehydrocholesterol + 2 Ferricytochrome b5 + 2 H2O (R07215, EC 1.14.19.20). Catalysed by Delta7-sterol 5-desaturase: KNAG0L00320.
  OPC8-CoA <=> trans-2-Enoyl-OPC8-CoA. OPC8-CoA + FAD <=> trans-2-Enoyl-OPC8-CoA + FADH2 (R07888, EC 1.3.3.6). Catalysed by acyl-CoA oxidase: KNAG0B00630.
  3-Oxo-OPC8-CoA <=> OPC6-CoA. OPC6-CoA + Acetyl-CoA <=> CoA + 3-Oxo-OPC8-CoA (R07891, EC 2.3.1.16). Catalysed by acetyl-CoA acyltransferase 1: KNAG0C06670.
  OPC6-CoA <=> trans-2-Enoyl-OPC6-CoA. OPC6-CoA + FAD <=> trans-2-Enoyl-OPC6-CoA + FADH2 (R07892, EC 1.3.3.6). Catalysed by acyl-CoA oxidase: KNAG0B00630.
  3-Oxo-OPC6-CoA <=> OPC4-CoA. OPC4-CoA + Acetyl-CoA <=> CoA + 3-Oxo-OPC6-CoA (R07895, EC 2.3.1.16). Catalysed by acetyl-CoA acyltransferase 1: KNAG0C06670.
  OPC4-CoA <=> trans-2-Enoyl-OPC4-CoA. OPC4-CoA + FAD <=> trans-2-Enoyl-OPC4-CoA + FADH2 (R07896, EC 1.3.3.6). Catalysed by acyl-CoA oxidase: KNAG0B00630.
  3-Oxo-OPC4-CoA <=> (+)-7-Isojasmonic acid CoA. (+)-7-Isojasmonic acid CoA + Acetyl-CoA <=> CoA + 3-Oxo-OPC4-CoA (R07899, EC 2.3.1.16). Catalysed by acetyl-CoA acyltransferase 1: KNAG0C06670.
  Pyruvate <=> Oxaloacetate. ATP + Pyruvate + HCO3- <=> ADP + Orthophosphate + Oxaloacetate (R00344, EC 6.4.1.1). Catalysed by pyruvate carboxylase: KNAG0F02530 (KNAG_0F02530), KNAG0M00810 (KNAG_0M00810).
  2-Oxoglutarate <=> L-Glutamate. L-Glutamate + NADP+ + H2O <=> 2-Oxoglutarate + Ammonia + NADPH + H+ (R00248, EC 1.4.1.4). Catalysed by glutamate dehydrogenase (NADP+): KNAG0E04210 (KNAG_0E04210).
  D-Erythrose 4-phosphate + Glycerone phosphate <=> Sedoheptulose 1,7-bisphosphate. Sedoheptulose 1,7-bisphosphate <=> Glycerone phosphate + D-Erythrose 4-phosphate (R01829, EC 4.1.2.13). Catalysed by fructose-bisphosphate aldolase, class II: KNAG0A07220.
  Dolichyl phosphate D-mannose + [Protein]-L-serine <=> (Man)1 (Ser/Thr)1. Dolichyl phosphate D-mannose + [Protein]-L-serine <=> Dolichyl phosphate + G13027 (R07620, EC 2.4.1.109). Catalysed by dolichyl-phosphate-mannose-protein mannosyltransferase: KNAG0A05720 (KNAG_0A05720), KNAG0A05740 (KNAG_0A05740), KNAG0B06910 (KNAG_0B06910), KNAG0D04860 (KNAG_0D04860), KNAG0F03430 (KNAG_0F03430), KNAG0G00810 (KNAG_0G00810), KNAG0L00480 (KNAG_0L00480).
  5-Oxopentanoate <=> Glutarate. 5-Oxopentanoate + NAD+ + H2O <=> Glutarate + NADH + H+ (R02401, EC 1.2.1.20). Catalysed by succinate-semialdehyde dehydrogenase / glutarate-semialdehyde dehydrogenase: KNAG0J01080.
  L-Glutamate <=> L-Glutamyl-tRNA(Glu). tRNA(Glu) + L-Glutamate + ATP <=> L-Glutamyl-tRNA(Glu) + Diphosphate + AMP (R05578, EC 6.1.1.17). Catalysed by glutamyl-tRNA synthetase: KNAG0I00220 (KNAG_0I00220), KNAG0L00620 (KNAG_0L00620).
  Malonyl-[acp] methyl ester <=> 3-Ketoglutaryl-[acp] methyl ester. Malonyl-[acp] methyl ester + Malonyl-[acyl-carrier protein] <=> 3-Ketoglutaryl-[acp] methyl ester + CO2 + Acyl-carrier protein (R10115, EC 2.3.1.179). Catalysed by 3-oxoacyl-[acyl-carrier-protein] synthase II: KNAG0L01500.
  3-Ketoglutaryl-[acp] methyl ester <=> 3-Hydroxyglutaryl-[acp] methyl ester. 3-Ketoglutaryl-[acp] methyl ester + NADPH + H+ <=> 3-Hydroxyglutaryl-[acp] methyl ester + NADP+ (R10116, EC 1.1.1.100). Catalysed by 3-oxoacyl-[acyl-carrier protein] reductase: KNAG0A07260.
  Glutaryl-[acp] methyl ester <=> 3-Ketopimeloyl-[acp] methyl ester. Glutaryl-[acp] methyl ester + Malonyl-[acyl-carrier protein] <=> 3-Ketopimeloyl-[acp] methyl ester + CO2 + Acyl-carrier protein (R10119, EC 2.3.1.179). Catalysed by 3-oxoacyl-[acyl-carrier-protein] synthase II: KNAG0L01500.
  3-Ketopimeloyl-[acp] methyl ester <=> 3-Hydroxypimeloyl-[acp] methyl ester. 3-Ketopimeloyl-[acp] methyl ester + NADPH + H+ <=> 3-Hydroxypimeloyl-[acp] methyl ester + NADP+ (R10120, EC 1.1.1.100). Catalysed by 3-oxoacyl-[acyl-carrier protein] reductase: KNAG0A07260.
  5-Methoxy-2-methyl-3-(all-trans-polyprenyl)benzene-1,4-diol <=> 3-Demethylubiquinol. 5-Methoxy-2-methyl-3-(all-trans-polyprenyl)benzene-1,4-diol + Reduced acceptor + Oxygen <=> 3-Demethylubiquinol + Acceptor + H2O (R12067, EC 1.14.99.60). Catalysed by 3-demethoxyubiquinol 3-hydroxylase: KNAG0B04180.
  D-Glucuronate <=> L-Gulonate. L-Gulonate + NADP+ <=> D-Glucuronate + NADPH + H+ (R01481, EC 1.1.1.2). Catalysed by alcohol dehydrogenase (NADP+): KNAG0B06990 (KNAG_0B06990), KNAG0D00110 (KNAG_0D00110), KNAG0K02680 (KNAG_0K02680).
  D-Xylulose <=> D-Xylulose 5-phosphate. ATP + D-Xylulose <=> ADP + D-Xylulose 5-phosphate (R01639, EC 2.7.1.17). Catalysed by xylulokinase: KNAG0G00850 (KNAG_0G00850).
  Nicotinate D-ribonucleotide <=> Deamino-NAD+. ATP + Nicotinate D-ribonucleotide <=> Diphosphate + Deamino-NAD+ (R03005, EC 2.7.7.1, 2.7.7.18). Catalysed by nicotinamide mononucleotide adenylyltransferase: KNAG0B05450 (KNAG_0B05450); nicotinamide-nucleotide adenylyltransferase: KNAG0C00350 (KNAG_0C00350).
  Deamino-NAD+ <=> NAD+. ATP + Deamino-NAD+ + L-Glutamine + H2O <=> AMP + Diphosphate + NAD+ + L-Glutamate (R00257, EC 6.3.5.1). Catalysed by NAD+ synthase (glutamine-hydrolysing): KNAG0B04560 (KNAG_0B04560).
  2-Methylcitrate <=> (Z)-But-2-ene-1,2,3-tricarboxylate. 2-Methylcitrate <=> (Z)-But-2-ene-1,2,3-tricarboxylate + H2O (R04424, EC 4.2.1.79). Catalysed by 2-methylcitrate dehydratase: KNAG0D02470 (KNAG_0D02470).
  (2S,3R)-3-Hydroxybutane-1,2,3-tricarboxylate <=> Succinate. (2S,3R)-3-Hydroxybutane-1,2,3-tricarboxylate <=> Pyruvate + Succinate (R00409, EC 4.1.3.30). Catalysed by isocitrate/methylisocitrate lyase: KNAG0D02360, KNAG0L01540.
  L-Leucine <=> 4-Methyl-2-oxopentanoate. L-Leucine + 2-Oxoglutarate <=> 4-Methyl-2-oxopentanoate + L-Glutamate (R01090, EC 2.6.1.42). Catalysed by branched-chain amino acid aminotransferase: KNAG0B06930, KNAG0M00140.
  D-Fructose 6-phosphate <=> D-Mannose 6-phosphate. D-Mannose 6-phosphate <=> D-Fructose 6-phosphate (R00772, EC 5.3.1.8). Catalysed by mannose-6-phosphate isomerase: KNAG0G00980 (KNAG_0G00980).
  Oxaloacetate <=> L-Aspartate. L-Aspartate + 2-Oxoglutarate <=> Oxaloacetate + L-Glutamate (R00355, EC 2.6.1.1). Catalysed by aspartate aminotransferase, cytoplasmic: KNAG0A06090; aspartate aminotransferase, mitochondrial: KNAG0A06470.
  Pyruvate <=> L-Alanine. L-Alanine + 2-Oxoglutarate <=> Pyruvate + L-Glutamate (R00258, EC 2.6.1.2). Catalysed by alanine transaminase: KNAG0G02040 (KNAG_0G02040), KNAG0M01210 (KNAG_0M01210).
  Acetate <=> Acetyl-CoA. ATP + Acetate + CoA <=> AMP + Diphosphate + Acetyl-CoA (R00235, EC 6.2.1.1). Catalysed by acetyl-CoA synthetase: KNAG0A04920 (KNAG_0A04920), KNAG0E04170 (KNAG_0E04170).
  2-Oxo-3-hydroxy-4-phosphobutanoate <=> O-Phospho-4-hydroxy-L-threonine. O-Phospho-4-hydroxy-L-threonine + 2-Oxoglutarate <=> 2-Oxo-3-hydroxy-4-phosphobutanoate + L-Glutamate (R05085, EC 2.6.1.52). Catalysed by phosphoserine aminotransferase: KNAG0M00940.
  Pyridoxine phosphate <=> Pyridoxal phosphate. Pyridoxine phosphate + Oxygen <=> Hydrogen peroxide + Pyridoxal phosphate (R00278, EC 1.4.3.5). Catalysed by pyridoxamine 5'-phosphate oxidase: KNAG0D03800 (KNAG_0D03800), KNAG0J01010 (KNAG_0J01010).
  AMP <=> IMP. AMP + H2O <=> IMP + Ammonia (R00181, EC 3.5.4.6). Catalysed by AMP deaminase: KNAG0B03390 (KNAG_0B03390).
  IMP <=> Inosine. IMP + H2O <=> Inosine + Orthophosphate (R01126, EC 3.1.3.99, 3.1.3.-). Catalysed by IMP and pyridine-specific 5'-nucleotidase: KNAG0B03860 (KNAG_0B03860).
  Inosine <=> Hypoxanthine. Inosine + Orthophosphate <=> Hypoxanthine + alpha-D-Ribose 1-phosphate (R01863, EC 2.4.2.1). Catalysed by purine-nucleoside phosphorylase: KNAG0B02680.
  2-trans,6-trans-Farnesal <=> Farnesoic acid. 2-trans,6-trans-Farnesal + NAD+ + H2O <=> Farnesoic acid + NADH + H+ (R08146, EC 1.2.1.3). Catalysed by aldehyde dehydrogenase (NAD+): KNAG0A02070, KNAG0E00120, KNAG0E02350, KNAG0I00770, KNAG0L01660.
  Dethiobiotin <=> Biotin. Dethiobiotin + Sulfur donor + 2 S-Adenosyl-L-methionine + 2 e- + 2 H+ <=> Biotin + 2 L-Methionine + 2 5'-Deoxyadenosine (R01078, EC 2.8.1.6). Catalysed by biotin synthase: KNAG0K00320 (KNAG_0K00320).
  (S)-Allantoin <=> Allantoate. (S)-Allantoin + H2O <=> Allantoate (R02425, EC 3.5.2.5). Catalysed by allantoinase: KNAG0D03080 (KNAG_0D03080).
  Allantoate <=> Urea. Allantoate + H2O <=> (S)-Ureidoglycolate + Urea (R02422, EC 3.5.3.4). Catalysed by allantoicase: KNAG0D03150 (KNAG_0D03150).
  L-Threonine <=> 2-Oxobutanoate. L-Threonine <=> 2-Oxobutanoate + Ammonia (R00996, EC 4.3.1.19). Catalysed by threonine dehydratase: KNAG0C03690 (KNAG_0C03690); L-serine/L-threonine ammonia-lyase: KNAG0A01150 (KNAG_0A01150), KNAG0C00180 (KNAG_0C00180), KNAG0D05380 (KNAG_0D05380).
  Ammonia <=> L-Glutamine. ATP + L-Glutamate + Ammonia <=> ADP + Orthophosphate + L-Glutamine (R00253, EC 6.3.1.2). Catalysed by glutamine synthetase: KNAG0B02100 (KNAG_0B02100).
  (2R)-3-Sulfolactate <=> 3-Sulfopyruvate. (2R)-3-Sulfolactate + NAD+ <=> 3-Sulfopyruvate + NADH + H+ (R07136, EC 1.1.1.37). Catalysed by malate dehydrogenase: KNAG0A01340, KNAG0A05930, KNAG0H00310.
  L-Aspartate <=> beta-Alanine. L-Aspartate <=> beta-Alanine + CO2 (R00489, EC 4.1.1.15). Catalysed by glutamate decarboxylase: KNAG0J00520.
  O-Phospho-L-homoserine <=> L-Threonine. O-Phospho-L-homoserine + H2O <=> L-Threonine + Orthophosphate (R01466, EC 4.2.3.1). Catalysed by threonine synthase: KNAG0I02560 (KNAG_0I02560).
  (GlcNAc)2 (Man)5 (Asn)1 => (GlcNAc)2 (Man)9 (Asn)1. GDP-D-mannose + G10694 <=> GDP + G01813 (R08599, EC 2.4.1.232). Catalysed by alpha 1,6-mannosyltransferase: KNAG0D03770 (KNAG_0D03770).
  L-Serine <=> Pyruvate. L-Serine <=> Pyruvate + Ammonia (R00220, EC 4.3.1.17, 4.3.1.19). Catalysed by threonine dehydratase: KNAG0C03690; L-serine/L-threonine ammonia-lyase: KNAG0A01150, KNAG0C00180, KNAG0D05380.
  N-Acetyl-alpha-D-galactosamine 1-phosphate <=> UDP-N-acetyl-D-galactosamine. UTP + N-Acetyl-alpha-D-galactosamine 1-phosphate <=> Diphosphate + UDP-N-acetyl-D-galactosamine (R10183, EC 2.7.7.83). Catalysed by UDP-N-acetylglucosamine/UDP-N-acetylgalactosamine diphosphorylase: KNAG0A05640.
  Testosterone <=> Dihydrotestosterone. Dihydrotestosterone + NADP+ <=> Testosterone + NADPH + H+ (R02497, EC 1.3.1.22). Catalysed by 3-oxo-5-alpha-steroid 4-dehydrogenase 3 / polyprenol reductase: KNAG0D01650 (KNAG_0D01650).
  S-Adenosyl-L-homocysteine <=> L-Homocysteine. S-Adenosyl-L-homocysteine + H2O <=> Adenosine + L-Homocysteine (R00192, EC 3.13.2.1). Catalysed by adenosylhomocysteinase: KNAG0D02860 (KNAG_0D02860).
  1D-myo-Inositol 3-phosphate <=> myo-Inositol. 1D-myo-Inositol 3-phosphate + H2O <=> myo-Inositol + Orthophosphate (R01187, EC 3.1.3.25). Catalysed by myo-inositol-1(or 4)-monophosphatase: KNAG0B04880 (KNAG_0B04880), KNAG0F03360 (KNAG_0F03360).
  Glycerone <=> Glycerone phosphate. ATP + Glycerone <=> ADP + Glycerone phosphate (R01011, EC 2.7.1.29). Catalysed by triose/dihydroxyacetone kinase / FAD-AMP lyase (cyclizing): KNAG0E04050 (KNAG_0E04050).
  N4-Acetylaminobutanal <=> 4-Acetamidobutanoate. N4-Acetylaminobutanal + NAD+ + H2O <=> 4-Acetamidobutanoate + NADH + H+ (R05050, EC 1.2.1.3). Catalysed by aldehyde dehydrogenase (NAD+): KNAG0A02070, KNAG0E00120, KNAG0E02350, KNAG0I00770, KNAG0L01660.
  D-erythro-3-Methylmalate <=> 2-Oxobutanoate. 2-Oxobutanoate + CO2 + NADH + H+ <=> D-erythro-3-Methylmalate + NAD+ (R00994, EC 1.1.1.85). Catalysed by 3-isopropylmalate dehydrogenase: KNAG0I01280.
  2,5-Dioxopentanoate <=> 2-Oxoglutarate. 2,5-Dioxopentanoate + NADP+ + H2O <=> 2-Oxoglutarate + NADPH + H+ (R00264, EC 1.2.1.3). Catalysed by aldehyde dehydrogenase (NAD+): KNAG0A02070, KNAG0E00120, KNAG0E02350, KNAG0I00770, KNAG0L01660.
  5-(2-Hydroxyethyl)-4-methylthiazole <=> 4-Methyl-5-(2-phosphooxyethyl)thiazole. ATP + 5-(2-Hydroxyethyl)-4-methylthiazole <=> ADP + 4-Methyl-5-(2-phosphooxyethyl)thiazole (R04448, EC 2.7.1.50). Catalysed by thiamine-phosphate diphosphorylase / hydroxyethylthiazole kinase: KNAG0D01040.
  4-Amino-5-hydroxymethyl-2-methylpyrimidine <=> 4-Amino-2-methyl-5-(phosphooxymethyl)pyrimidine. ATP + 4-Amino-5-hydroxymethyl-2-methylpyrimidine <=> ADP + 4-Amino-2-methyl-5-(phosphooxymethyl)pyrimidine (R03471, EC 2.7.1.49). Catalysed by hydroxymethylpyrimidine/phosphomethylpyrimidine kinase / thiaminase: KNAG0G02165, KNAG0G02170, KNAG0G02180, KNAG0K01220.
  4-Amino-5-hydroxymethyl-2-methylpyrimidine diphosphate + 4-Methyl-5-(2-phosphooxyethyl)thiazole <=> Thiamin monophosphate. 4-Amino-5-hydroxymethyl-2-methylpyrimidine diphosphate + 4-Methyl-5-(2-phosphooxyethyl)thiazole <=> Diphosphate + Thiamin monophosphate (R03223, EC 2.5.1.3). Catalysed by thiamine-phosphate diphosphorylase / hydroxyethylthiazole kinase: KNAG0D01040.
  1D-myo-Inositol 1,3,4,6-tetrakisphosphate <=> 1D-myo-Inositol 1,3,4,5,6-pentakisphosphate. ATP + 1D-myo-Inositol 1,3,4,6-tetrakisphosphate <=> ADP + 1D-myo-Inositol 1,3,4,5,6-pentakisphosphate (R03478, EC 2.7.1.140). Catalysed by inositol-polyphosphate multikinase: KNAG0A04850 (KNAG_0A04850).
  1D-myo-Inositol 1,3,4,5,6-pentakisphosphate <=> Phytic acid. Phytic acid + ADP <=> 1D-myo-Inositol 1,3,4,5,6-pentakisphosphate + ATP (R05202, EC 2.7.1.158). Catalysed by inositol-pentakisphosphate 2-kinase: KNAG0B02000 (KNAG_0B02000).
  L-Arogenate <=> L-Phenylalanine. L-Arogenate <=> L-Phenylalanine + H2O + CO2 (R00691, EC 4.2.1.51). Catalysed by prephenate dehydratase: KNAG0K02520.
  L-Glutamate 5-semialdehyde <=> L-Glutamate. L-Glutamate 5-semialdehyde + NADP+ + H2O <=> L-Glutamate + NADPH + H+ (R13148, EC 1.2.1.88). Catalysed by 1-pyrroline-5-carboxylate dehydrogenase: KNAG0B04780 (KNAG_0B04780).
  O-Acetyl-L-serine + Hydrogen sulfide <=> L-Cysteine. O-Acetyl-L-serine + Hydrogen sulfide <=> L-Cysteine + Acetate (R00897, EC 2.5.1.47). Catalysed by cysteine synthase: KNAG0D03570 (KNAG_0D03570); O-acetylhomoserine/O-acetylserine sulfhydrylase: KNAG0I02920 (KNAG_0I02920).
  Hexadecanoic acid <=> Palmitoyl-CoA. ATP + Hexadecanoic acid + CoA <=> AMP + Palmitoyl-CoA + Diphosphate (R01280, EC 6.2.1.3). Catalysed by long-chain-fatty-acid---CoA ligase: KNAG0G03250 (KNAG_0G03250), KNAG0J00560 (KNAG_0J00560), KNAG0L00990 (KNAG_0L00990).
  Ubiquinone + Succinate <=> Ubiquinol + Fumarate (R13223, EC 1.3.5.1). Catalysed by succinate dehydrogenase (ubiquinone) flavoprotein subunit: KNAG0H02260; succinate dehydrogenase (ubiquinone) iron-sulfur subunit: KNAG0E01080.
  D-Ribose 5-phosphate <=> 5-Phospho-alpha-D-ribose 1-diphosphate. ATP + D-Ribose 5-phosphate <=> AMP + 5-Phospho-alpha-D-ribose 1-diphosphate (R01049, EC 2.7.6.1). Catalysed by ribose-phosphate pyrophosphokinase: KNAG0A07070 (KNAG_0A07070), KNAG0C03570 (KNAG_0C03570), KNAG0C05650 (KNAG_0C05650), KNAG0D04490 (KNAG_0D04490), KNAG0K01160 (KNAG_0K01160).
  (Glc)3 (GlcNAc)2 (Man)9 (PP-Dol)1 + Protein asparagine <=> Dolichyl diphosphate + (Glc)3 (GlcNAc)2 (Man)9 (Asn)1. Protein asparagine + G00008 <=> Dolichyl diphosphate + G00009 (R05976, EC 2.4.99.18). Catalysed by dolichyl-diphosphooligosaccharide---protein glycosyltransferase subunit 4: KNAG0F01010 (KNAG_0F01010); dolichyl-diphosphooligosaccharide---protein glycosyltransferase: KNAG0D03280 (KNAG_0D03280); dolichyl-diphosphooligosaccharide---protein glycosyltransferase subunit 1 (ribophorin I): KNAG0H02470 (KNAG_0H02470); dolichyl-diphosphooligosaccharide---protein glycosyltransferase subunit 2 (ribophorin II): KNAG0E02000 (KNAG_0E02000); dolichyl-diphosphooligosaccharide---protein glycosyltransferase subunit DAD1/OST2: KNAG0I01940 (KNAG_0I01940); dolichyl-diphosphooligosaccharide---protein glycosyltransferase subunit 3/6: KNAG0B03550 (KNAG_0B03550), KNAG0E01620 (KNAG_0E01620); dolichyl-diphosphooligosaccharide---protein glycosyltransferase subunit DDOST/WBP1: KNAG0L00720 (KNAG_0L00720); dolichyl-diphosphooligosaccharide---protein glycosyltransferase subunit 5: KNAG0B00420 (KNAG_0B00420).
  ADP + Orthophosphate <=> ATP + H2O. ATP + H2O <=> ADP + Orthophosphate (R00086, EC 3.6.1.5). Catalysed by Golgi apyrase: KNAG0L00790 (KNAG_0L00790).
  D-Ribose 5-phosphate + D-Glyceraldehyde 3-phosphate + L-Glutamine <=> Pyridoxal phosphate. D-Ribose 5-phosphate + D-Glyceraldehyde 3-phosphate + L-Glutamine <=> Pyridoxal phosphate + L-Glutamate + 3 H2O + Orthophosphate (R10089, EC 4.3.3.6). Catalysed by pyridoxal 5'-phosphate synthase pdxS subunit: KNAG0M02670 (KNAG_0M02670); pyridoxal 5'-phosphate synthase pdxT subunit: KNAG0M02660 (KNAG_0M02660).
  2-Oxoadipate <=> Glutaryl-CoA. 2-Oxoadipate + CoA + NAD+ <=> Glutaryl-CoA + CO2 + NADH + H+ (R01933, EC 1.2.1.-). Catalysed by dihydrolipoyl dehydrogenase: KNAG0L00360; 2-oxoglutarate dehydrogenase E2 component (dihydrolipoamide succinyltransferase): KNAG0A05140.
  Malonyl-[acyl-carrier protein] + Hexadecanoyl-[acp] <=> 3-Oxostearoyl-[acp]. Hexadecanoyl-[acp] + Malonyl-[acyl-carrier protein] <=> 3-Oxostearoyl-[acp] + Acyl-carrier protein + CO2 (R07762, EC 2.3.1.179, 2.3.1.199). Catalysed by 3-oxoacyl-[acyl-carrier-protein] synthase II: KNAG0L01500; fatty acid elongase 2: KNAG0C00860 (KNAG_0C00860); fatty acid elongase 3: KNAG0B05920 (KNAG_0B05920), KNAG0D04240 (KNAG_0D04240).
  3-Oxostearoyl-[acp] <=> (3R)-3-Hydroxyoctadecanoyl-[acyl-carrier protein]. 3-Oxostearoyl-[acp] + NADPH + H+ <=> (3R)-3-Hydroxyoctadecanoyl-[acyl-carrier protein] + NADP+ (R07763, EC 1.1.1.100). Catalysed by 3-oxoacyl-[acyl-carrier protein] reductase: KNAG0A07260.
  Hexadecanoic acid <=> Palmitoyl-CoA. Palmitoyl-CoA + H2O <=> CoA + Hexadecanoic acid (R01274, EC 3.1.2.2). Catalysed by acyl-coenzyme A thioesterase 1/2/4: KNAG0M01300 (KNAG_0M01300).
  Retinol <=> Retinal. Retinol + NAD+ <=> Retinal + NADH + H+ (R02124, EC 1.1.1.1). Catalysed by S-(hydroxymethyl)glutathione dehydrogenase / alcohol dehydrogenase: KNAG0C03790 (KNAG_0C03790); alcohol dehydrogenase, propanol-preferring: KNAG0E02590 (KNAG_0E02590), KNAG0K02000 (KNAG_0K02000).
  CoA <=> Acyl-carrier protein. CoA + Apo-[acyl-carrier protein] <=> Adenosine 3',5'-bisphosphate + Acyl-carrier protein (R01625, EC 2.7.8.7, 2.7.8.-). Catalysed by holo-[acyl-carrier protein] synthase: KNAG0J01640 (KNAG_0J01640); 4'-phosphopantetheinyl transferase: KNAG0I00620 (KNAG_0I00620).
  Hexadecanoyl-[acp] <=> Palmitoyl-CoA. Hexadecanoyl-[acp] + CoA <=> Palmitoyl-CoA + Acyl-carrier protein (R10700, EC 2.3.1.86). Catalysed by fatty acid synthase subunit beta, fungi type: KNAG0B06300.
  Malonyl-CoA <=> Very-long-chain 3-oxoacyl-CoA. Very-long-chain acyl-CoA + Malonyl-CoA <=> Very-long-chain 3-oxoacyl-CoA + CO2 + CoA (R10825, EC 2.3.1.199). Catalysed by fatty acid elongase 2: KNAG0C00860; fatty acid elongase 3: KNAG0B05920, KNAG0D04240.
  Episterol <=> 5,7,24(28)-Ergostatrienol. Episterol + 2 Ferrocytochrome b5 + Oxygen + 2 H+ <=> 5,7,24(28)-Ergostatrienol + 2 Ferricytochrome b5 + 2 H2O (R07505). Catalysed by Delta7-sterol 5-desaturase: KNAG0L00320.
  Carnosine <=> beta-Alanyl-N(pi)-methyl-L-histidine. S-Adenosyl-L-methionine + Carnosine <=> S-Adenosyl-L-homocysteine + beta-Alanyl-N(pi)-methyl-L-histidine (R02144, EC 2.1.1.22). Catalysed by carnosine N-methyltransferase: KNAG0M01850 (KNAG_0M01850).
  3-Oxopropanoate <=> beta-Alanine. beta-Alanine + 2-Oxoglutarate <=> 3-Oxopropanoate + L-Glutamate (R00908, EC 2.6.1.19). Catalysed by 4-aminobutyrate aminotransferase / (S)-3-amino-2-methylpropionate transaminase: KNAG0D03810.
  Propanoyl-CoA <=> 2-Methylacetoacetyl-CoA. Propanoyl-CoA + Acetyl-CoA <=> CoA + 2-Methylacetoacetyl-CoA (R00927, EC 2.3.1.16). Catalysed by acetyl-CoA acyltransferase 1: KNAG0C06670.
  2,5-Dichloro-4-oxohex-2-enedioate <=> 2,5-Dichloro-carboxymethylenebut-2-en-4-olide. 2,5-Dichloro-carboxymethylenebut-2-en-4-olide + H2O <=> 2,5-Dichloro-4-oxohex-2-enedioate (R06835, EC 3.1.1.45). Catalysed by carboxymethylenebutenolidase: KNAG0A05820 (KNAG_0A05820).
  L-Glutamate <=> L-Glutamine. L-Glutamine + H2O <=> L-Glutamate + Ammonia (R00256, EC 6.3.5.5). Catalysed by carbamoyl-phosphate synthase large subunit: KNAG0D01210; carbamoyl-phosphate synthase small subunit: KNAG0G03120; carbamoyl-phosphate synthase / aspartate carbamoyltransferase: KNAG0C02690.
  2-Oxoglutaramate <=> 2-Oxoglutarate. 2-Oxoglutaramate + H2O <=> 2-Oxoglutarate + Ammonia (R00269, EC 3.5.1.3). Catalysed by omega-amidase: KNAG0B05740 (KNAG_0B05740).
  2-Oxoglutarate <=> L-Glutamate. 2 L-Glutamate + NAD+ <=> L-Glutamine + 2-Oxoglutarate + NADH + H+ (R00093, EC 1.4.1.14). Catalysed by glutamate synthase (NADH): KNAG0C03720 (KNAG_0C03720).
  L-Glutamate <=> (S)-1-Pyrroline-5-carboxylate. (S)-1-Pyrroline-5-carboxylate + NAD+ + 2 H2O <=> L-Glutamate + NADH + H+ (R00707, EC 1.2.1.88). Catalysed by 1-pyrroline-5-carboxylate dehydrogenase: KNAG0B04780.
  2-Oxoglutarate <=> L-Glutamate. L-Glutamate + NAD+ + H2O <=> 2-Oxoglutarate + Ammonia + NADH + H+ (R00243, EC 1.4.1.2). Catalysed by glutamate dehydrogenase: KNAG0L02290 (KNAG_0L02290).
  (4R)-4-Hydroxy-2-oxoglutarate <=> L-erythro-4-Hydroxyglutamate. L-erythro-4-Hydroxyglutamate + 2-Oxoglutarate <=> (4R)-4-Hydroxy-2-oxoglutarate + L-Glutamate (R05052, EC 2.6.1.1). Catalysed by aspartate aminotransferase, cytoplasmic: KNAG0A06090; aspartate aminotransferase, mitochondrial: KNAG0A06470.
  L-erythro-4-Hydroxyglutamate <=> L-1-Pyrroline-3-hydroxy-5-carboxylate. L-1-Pyrroline-3-hydroxy-5-carboxylate + NAD+ + 2 H2O <=> L-erythro-4-Hydroxyglutamate + NADH + H+ (R04444, EC 1.2.1.88). Catalysed by 1-pyrroline-5-carboxylate dehydrogenase: KNAG0B04780.
  L-erythro-4-Hydroxyglutamate <=> L-1-Pyrroline-3-hydroxy-5-carboxylate. L-1-Pyrroline-3-hydroxy-5-carboxylate + NADP+ + 2 H2O <=> L-erythro-4-Hydroxyglutamate + NADPH + H+ (R04445, EC 1.2.1.88). Catalysed by 1-pyrroline-5-carboxylate dehydrogenase: KNAG0B04780.
  L-erythro-4-Hydroxyglutamate <=> L-4-Hydroxyglutamate semialdehyde. L-erythro-4-Hydroxyglutamate + NADH + H+ <=> L-4-Hydroxyglutamate semialdehyde + NAD+ + H2O (R05051, EC 1.2.1.88). Catalysed by 1-pyrroline-5-carboxylate dehydrogenase: KNAG0B04780.
  L-Serine + Glyoxylate <=> Glycine + Hydroxypyruvate. L-Serine + Pyruvate <=> Hydroxypyruvate + L-Alanine (R00585, EC 2.6.1.51). Catalysed by alanine-glyoxylate transaminase / serine-glyoxylate transaminase / serine-pyruvate transaminase: KNAG0E03240.
  Pyridoxine <=> Pyridoxine phosphate. ATP + Pyridoxine <=> ADP + Pyridoxine phosphate (R01909, EC 2.7.1.35). Catalysed by pyridoxine kinase: KNAG0D00430 (KNAG_0D00430), KNAG0G00560 (KNAG_0G00560).
  Glycine <=> L-Threonine. L-Threonine <=> Glycine + Acetaldehyde (R00751, EC 4.1.2.48). Catalysed by threonine aldolase: KNAG0G00410 (KNAG_0G00410).
  Pyruvate <=> (S)-Lactate. (S)-Lactate + 2 Ferricytochrome c <=> Pyruvate + 2 Ferrocytochrome c + 2 H+ (R00196, EC 1.1.2.3). Catalysed by L-lactate dehydrogenase (cytochrome): KNAG0E03860 (KNAG_0E03860), KNAG0E03880 (KNAG_0E03880).
  Acetate <=> Acetyl-CoA. Acetyl-CoA + H2O <=> CoA + Acetate (R00227, EC 3.1.2.1). Catalysed by acetyl-CoA hydrolase: KNAG0G01420 (KNAG_0G01420).
  Acetate <=> Acetyl adenylate. ATP + Acetate <=> Diphosphate + Acetyl adenylate (R00316, EC 6.2.1.1). Catalysed by acetyl-CoA synthetase: KNAG0A04920, KNAG0E04170.
  Acetyl adenylate <=> Acetyl-CoA. Acetyl adenylate + CoA <=> AMP + Acetyl-CoA (R00236, EC 6.2.1.1). Catalysed by acetyl-CoA synthetase: KNAG0A04920, KNAG0E04170.

Name of this pathway: Metabolic pathways - Huiozyma naganishii
KEGG pathway kng01100
